Lahtvee2016 - Automatically generated model for S. cerevisiae - temp36_3 (BioModels MODEL1511100027): Transport, extracellular
Organism: Saccharomyces cerevisiae
90 reactions.

- acetate [extracellular] + H(+) [extracellular] <=> acetate [cytosol]. Acetate transporter, no gene assigned.
- L-glutamate [extracellular] <=> L-glutamate [cytosol]. General amino acid permease AGP1, no gene assigned.
- L-tyrosine [extracellular] + H(+) [extracellular] <=> L-tyrosine [cytosol]. General amino acid permease AGP1, no gene assigned.
- L-valine [extracellular] + H(+) [extracellular] <=> L-valine [cytosol]. General amino acid permease AGP1, no gene assigned.
- L-serine [extracellular] + H(+) [extracellular] <=> L-serine [cytosol]. General amino acid permease AGP1, no gene assigned.
- L-threonine [extracellular] + H(+) [extracellular] <=> L-threonine [cytosol]. General amino acid permease AGP1, no gene assigned.
- L-alanine [extracellular] + H(+) [extracellular] <=> L-alanine [cytosol]. General amino acid permease AGP1, no gene assigned.
- L-asparagine [extracellular] + H(+) [extracellular] <=> L-asparagine [cytosol]. General amino acid permease AGP1, no gene assigned.
- L-glutamine [extracellular] + H(+) [extracellular] <=> L-glutamine [cytosol]. General amino acid permease AGP1, no gene assigned.
- L-histidine [extracellular] + H(+) [extracellular] <=> L-histidine [cytosol]. General amino acid permease AGP1, no gene assigned.
- L-isoleucine [extracellular] + H(+) [extracellular] <=> L-isoleucine [cytosol]. General amino acid permease AGP1, no gene assigned.
- L-leucine [extracellular] + H(+) [extracellular] <=> L-leucine [cytosol]. General amino acid permease AGP1, no gene assigned.
- L-methionine [extracellular] + H(+) [extracellular] <=> L-methionine [cytosol]. General amino acid permease AGP1, no gene assigned.
- L-phenylalanine [extracellular] + H(+) [extracellular] <=> L-phenylalanine [cytosol]. General amino acid permease AGP1, no gene assigned.
- L-aspartate [extracellular] + H(+) [extracellular] <=> L-aspartate [cytosol]. General amino acid permease AGP3, no gene assigned.
- L-arginine [extracellular] + H(+) [extracellular] <=> L-arginine [cytosol]. Basic amino-acid permease, no gene assigned.
- L-cysteine [extracellular] + H(+) [extracellular] <=> L-cysteine [cytosol]. Leu/Val/Ile amino-acid permease, no gene assigned.
- L-tryptophan [extracellular] + H(+) [extracellular] <=> L-tryptophan [cytosol]. Leu/Val/Ile amino-acid permease, no gene assigned.
- L-ornithine [extracellular] + H(+) [extracellular] <=> L-ornithine [cytosol]. Arginine permease, no gene assigned.
- glycine [extracellular] + H(+) [extracellular] <=> glycine [cytosol]. Dicarboxylic amino acid permease, no gene assigned.
- cytosine [extracellular] + H(+) [extracellular] => cytosine [cytosol]. Purine-cytosine permease FCY2, no gene assigned.
- adenine [extracellular] + H(+) [extracellular] => adenine [cytosol]. Purine-cytosine permease FCY2, no gene assigned.
- guanine [extracellular] + H(+) [extracellular] <=> guanine [cytosol]. Purine-cytosine permease FCY2, no gene assigned.
- glycerol [extracellular] <=> glycerol [cytosol]. Glycerol uptake/efflux facilitator protein, no gene assigned.
- uridine [extracellular] + H(+) [extracellular] => uridine [cytosol]. Uridine permease, no gene assigned.
- alpha-D-glucose [extracellular] => alpha-D-glucose [cytosol]. Galactose transporter, no gene assigned.
- D-galactose [extracellular] => D-galactose [cytosol]. Galactose transporter, no gene assigned.
- L-proline [extracellular] + H(+) [extracellular] <=> L-proline [cytosol]. General amino-acid permease GAP1, no gene assigned.
- L-lysine [extracellular] + H(+) [extracellular] <=> L-lysine [cytosol]. General amino-acid permease GAP1, no gene assigned.
- choline [extracellular] + H(+) [extracellular] => choline [cytosol]. Choline transport protein, no gene assigned.
- D-fructose [extracellular] => D-fructose [cytosol]. Low-affinity glucose transporter HXT1, no gene assigned.
- alpha-D-mannose [extracellular] => alpha-D-mannose [cytosol]. Low-affinity glucose transporter HXT1, no gene assigned.
- myo-inositol [extracellular] + H(+) [extracellular] => myo-inositol [cytosol]. Myo-inositol transporter 1, no gene assigned.
- (R)-lactate [extracellular] + H(+) [extracellular] <=> (R)-lactate [cytosol]. Carboxylic acid transporter protein homolog, no gene assigned.
- pyruvate [extracellular] + H(+) [extracellular] <=> pyruvate [cytosol]. Carboxylic acid transporter protein homolog, no gene assigned.
- maltose [extracellular] + H(+) [extracellular] => maltose [cytosol]. General alpha-glucoside permease, no gene assigned.
- malate [extracellular] + H(+) [extracellular] <=> malate [cytosol]. Maltose permease MAL31, no gene assigned.
- malate [extracellular] + 2-oxoglutarate [cytosol] <=> malate [cytosol] + 2-oxoglutarate [extracellular]. a-ketoglutarate/malate translocator, extracellular, no gene assigned.
- 2-oxoglutarate [extracellular] + H(+) [extracellular] <=> 2-oxoglutarate [cytosol]. Transport of a-ketoglutarate, extracellular, no gene assigned.
- NH3 [extracellular] <=> NH3 [cytosol]. Ammonium transporter MEP1, no gene assigned.
- phosphate [extracellular] + H(+) [extracellular] <=> phosphate [cytosol]. Inorganic phosphate transporter, no gene assigned.
- ATP [cytosol] + H2O [cytosol] => ADP [cytosol] + phosphate [cytosol] + H(+) [extracellular]. Plasma membrane ATPase 1 (EC 3.6.3.6), no gene assigned.
- gamma-aminobutyrate [extracellular] + H(+) [extracellular] => gamma-aminobutyrate [cytosol]. Proline-specific permease, no gene assigned.
- S-adenosyl-L-methionine [extracellular] + H(+) [extracellular] => S-adenosyl-L-methionine [cytosol]. S-adenosylmethionine permease SAM3, no gene assigned.
- sulfate [extracellular] => sulfate [cytosol]. Sulfate permease 1, no gene assigned.
- melibiose [extracellular] + H(+) [extracellular] => melibiose [cytosol]. Transport of melibiose, extracellular, no gene assigned.
- D-ribose [extracellular] + H(+) [extracellular] => D-ribose [cytosol]. Transport of ribose, extracellular, no gene assigned.
- alpha,alpha-trehalose [extracellular] + H(+) [extracellular] => alpha,alpha-trehalose [cytosol]. Transport of trehalose, extracellular, no gene assigned.
- D-xylose [extracellular] <=> D-xylose [cytosol]. Transport of D-xylose, extracellular, no gene assigned.
- putrescine [extracellular] + H(+) [extracellular] => putrescine [cytosol]. Transport of putrescine, extracellular, no gene assigned.
- spermidine [extracellular] + H(+) [extracellular] => spermidine [cytosol]. Transport of spermidine, extracellular, no gene assigned.
- adenosine [extracellular] + H(+) [extracellular] => adenosine [cytosol]. Transport of adenosine, extracellular, no gene assigned.
- guanosine [extracellular] + H(+) [extracellular] => guanosine [cytosol]. Transport of guanosine, extracellular, no gene assigned.
- cytidine [extracellular] + H(+) [extracellular] => cytidine [cytosol]. Transport of cytidine, extracellular, no gene assigned.
- inosine [extracellular] + H(+) [extracellular] => inosine [cytosol]. Transport of inosine, extracellular, no gene assigned.
- xanthosine [extracellular] + H(+) [extracellular] => xanthosine [cytosol]. Transport of xanthosine, extracellular, no gene assigned.
- thymidine [extracellular] + H(+) [extracellular] => thymidine [cytosol]. Transport of thymidine, extracellular, no gene assigned.
- deoxyinosine [extracellular] + H(+) [extracellular] => deoxyinosine [cytosol]. Transport of deoxyinosine, extracellular, no gene assigned.
- deoxyguanosine [extracellular] + H(+) [extracellular] => deoxyguanosine [cytosol]. Transport of deoxyguanosine, extracellular, no gene assigned.
- deoxyadenosine [extracellular] + H(+) [extracellular] => deoxyadenosine [cytosol]. Transport of deoxyadenosine, extracellular, no gene assigned.
- deoxycytidine [extracellular] + H(+) [extracellular] => deoxycytidine [cytosol]. Transport of deoxycytidine, extracellular, no gene assigned.
- deoxyuridine [extracellular] + H(+) [extracellular] => deoxyuridine [cytosol]. Transport of deoxyuridine, extracellular, no gene assigned.
- hypoxanthine [extracellular] + H(+) [extracellular] <=> hypoxanthine [cytosol]. Transport of hypoxanthine, extracellular, no gene assigned.
- xanthine [extracellular] <=> xanthine [cytosol]. Transport of xanthine, extracellular, no gene assigned.
- formate [extracellular] <=> formate [cytosol]. Transport of formate, extracellular, no gene assigned.
- ethanol [extracellular] <=> ethanol [cytosol]. Transport of ethanol, extracellular, no gene assigned.
- succinate [extracellular] + H(+) [extracellular] <=> succinate [cytosol]. Transport of succinate, extracellular, no gene assigned.
- citrate [extracellular] + H(+) [extracellular] <=> citrate [cytosol]. Transport of citrate, extracellular, no gene assigned.
- fumarate [extracellular] + H(+) [extracellular] <=> fumarate [cytosol]. Transport of dicarboxylates, extracellular, no gene assigned.
- myristic acid [extracellular] => myristic acid [cytosol]. Transport of fatty acids, extracellular, no gene assigned.
- tetradecanoyl-9-ene acid [extracellular] => tetradecanoyl-9-ene acid [cytosol]. Transport of fatty acids, extracellular, no gene assigned.
- palmitic acid [extracellular] => palmitic acid [cytosol]. Transport of fatty acids, extracellular, no gene assigned.
- hexadecanoyl-9-ene acid [extracellular] => hexadecanoyl-9-ene acid [cytosol]. Transport of fatty acids, extracellular, no gene assigned.
- stearic acid [extracellular] => stearic acid [cytosol]. Transport of fatty acids, extracellular, no gene assigned.
- octadecanoyl-9-ene acid [extracellular] => oleic acid [cytosol]. Transport of fatty acids, extracellular, no gene assigned.
- ATP + H2O => ADP + phosphate in the cytosol. ATP drain flux for constant maintanence requirements, no gene assigned.
- acetaldehyde [extracellular] <=> acetaldehyde [cytosol]. Transport of acetaldehyde, extracellular, no gene assigned.
- adenosine 3',5'-bisphosphate [extracellular] <=> adenosine 3',5'-bisphosphate [cytosol]. Transport of adenosine 3',5'-bisphosphate, extracellular, no gene assigned.
- dTTP [extracellular] <=> dTTP [cytosol]. Transport of dTTP, extracellular, no gene assigned.
- thymine [extracellular] <=> thymine [cytosol] + H(+) [extracellular]. Transport of thymine, extracellular, no gene assigned.
- D-glucosamine 6-phosphate [extracellular] <=> D-glucosamine 6-phosphate [cytosol]. Transport of D-glucosamine 6-phosphate, extracellular, no gene assigned.
- 8-amino-7-oxononanoate [extracellular] + H(+) [extracellular] <=> 8-amino-7-oxononanoate [cytosol]. Transport of 8-amino-7-oxononanoate, extracellular, no gene assigned.
- 7,8-diaminononanoate [extracellular] + H(+) [extracellular] <=> 7,8-diaminononanoate [cytosol]. Transport of 7,8-diaminononanoate, extracellular, no gene assigned.
- O2 [extracellular] <=> O2 [cytosol]. Transport of oxygen, extracellular, no gene assigned.
- CO2 [extracellular] <=> CO2 [cytosol]. Transport of carbon dioxide, extracellular, no gene assigned.
- lauric acid [extracellular] => lauric acid [cytosol]. Fatty acid permease, no gene assigned.
- biotin [extracellular] + H(+) [extracellular] <=> biotin [cytosol]. H(+)/biotin symporter, no gene assigned.
- H2O [extracellular] <=> H2O [cytosol]. Transport of H2O, extracellular, no gene assigned.
- thiamin [extracellular] + H(+) [extracellular] => thiamin [cytosol]. Thiamine transporter, no gene assigned.
- riboflavin [extracellular] + H(+) [extracellular] => riboflavin [cytosol]. Transport of riboflavin, extracellular, no gene assigned.